KBase model GCF_000513295.1: Glycolysis / Gluconeogenesis
Organism: Magnetospirillum gryphiswaldense MSR-1 v2
18 reactions and 24 genes.
The model file names no subsystems; reactions are grouped by the subsystem or pathway that their identifiers have in BiGG, VMH, KEGG or MetaCyc, so a group may be only a fragment of its pathway.

reaction | equation | compartment | EC | gene rule | PMID
ATP:pyruvate 2-O-phosphotransferase | ATP + Pyruvate <=> ADP + Phosphoenolpyruvate + H+ | cytosol | 2.7.1.40 | MGMSR_RS09920 | -
2-phospho-D-glycerate hydro-lyase (phosphoenolpyruvate-forming) | 2-Phospho-D-glycerate <=> H2O + Phosphoenolpyruvate | cytosol | 4.2.1.11 | MGMSR_RS04655 | -
D-Glyceraldehyde-3-phosphate:NAD+ oxidoreductase(phosphorylating) | NAD + Phosphate + Glyceraldehyde3-phosphate <=> NADH + H+ + 1,3-Bisphospho-D-glycerate | cytosol | 1.2.1.12, 1.2.1.59 | MGMSR_RS17065 | -
ATP:3-phospho-D-glycerate 1-phosphotransferase | ATP + 3-Phosphoglycerate <=> ADP + 1,3-Bisphospho-D-glycerate | cytosol | 2.7.2.3 | MGMSR_RS17070 | -
3-Phospho-D-glyceroyl phosphate phosphohydrolase | H2O + 1,3-Bisphospho-D-glycerate => Phosphate + H+ + 3-Phosphoglycerate | cytosol | 3.6.1.7 | MGMSR_RS15295 | -
2-Phospho-D-glycerate 2,3-phosphomutase | 2-Phospho-D-glycerate <=> 3-Phosphoglycerate | cytosol | 5.4.2.1, 5.4.2.11, 5.4.2.12 | MGMSR_RS13830 | -
Acetaldehyde:NAD+ oxidoreductase | H2O + NAD + Acetaldehyde => NADH + Acetate + 2 H+ | cytosol | 1.2.1.3, 1.2.1.5 | MGMSR_RS00980 and MGMSR_RS14505 | -
Acetate:CoA ligase (AMP-forming) | ATP + CoA + Acetate <=> PPi + AMP + Acetyl-CoA + H+ | cytosol | 6.2.1.1 | MGMSR_RS09010 and MGMSR_RS07140 and MGMSR_RS13480 and MGMSR_RS07665 and MGMSR_RS19015 | -
acetyl-CoA:enzyme N6-(dihydrolipoyl)lysine S-acetyltransferase | Acetyl-CoA + Dihydrolipoamide <=> CoA + S-Acetyldihydrolipoamide | cytosol | 2.3.1.12 | MGMSR_RS04685 | -
2-(alpha-Hydroxyethyl)thiamine diphosphate:lipoamide | Lipoamide + 2-Hydroxyethyl-ThPP <=> TPP + S-Acetyldihydrolipoamide | cytosol | 1.2.4.1 | MGMSR_RS04680 and MGMSR_RS04675 | -
pyruvate:thiamin diphosphate acetaldehydetransferase (decarboxylating) | Pyruvate + TPP + H+ => CO2 + 2-Hydroxyethyl-ThPP | cytosol | 1.2.4.1, 2.2.1.6, 4.1.1.1 | (MGMSR_RS02190 and MGMSR_RS02195) or (MGMSR_RS04680 and MGMSR_RS04675) | -
GTP:oxaloacetate carboxy-lyase (adding GTP;phosphoenolpyruvate-forming) | Oxaloacetate + GTP => CO2 + GDP + Phosphoenolpyruvate | cytosol | 4.1.1.32 | MGMSR_RS08610 | -
D-glyceraldehyde-3-phosphate aldose-ketose-isomerase | Glyceraldehyde3-phosphate <=> Glycerone-phosphate | cytosol | 5.3.1.1 | MGMSR_RS04635 | -
glycogen synthase (ADPGlc) | ADPglucose + glycogen(n-1) <=> ADP + Glycogen | cytosol | 2.4.1.21 | MGMSR_RS04130 | -
ATP:beta-D-glucose 6-phosphotransferase | ATP + beta-D-Glucose <=> ADP + H+ + beta-D-Glucose 6-phosphate | cytosol | 2.7.1.1, 2.7.1.2 | MGMSR_RS04135 | -
beta-D-Glucose 6-phosphate ketol-isomerase | beta-D-Glucose 6-phosphate <=> D-fructose-6-phosphate | cytosol | 5.3.1.9 | MGMSR_RS13735 | -
alpha-D-Glucose 6-phosphate ketol-isomerase | D-glucose-6-phosphate <=> beta-D-Glucose 6-phosphate | cytosol | 5.1.3.15, 5.3.1.9 | MGMSR_RS13735 | -
alpha-D-Glucose 1-phosphate 1,6-phosphomutase | Glucose-1-phosphate <=> D-glucose-6-phosphate | cytosol | 5.4.2.2, 5.4.2.5 | MGMSR_RS18455 | -

Genes: MGMSR_RS04680, MGMSR_RS04675, MGMSR_RS09920, MGMSR_RS17065, MGMSR_RS00980, MGMSR_RS14505, MGMSR_RS08610, MGMSR_RS13735, MGMSR_RS04635, MGMSR_RS04130, MGMSR_RS04685, MGMSR_RS04135, MGMSR_RS17070, MGMSR_RS13830, MGMSR_RS15295, MGMSR_RS02190, MGMSR_RS02195, MGMSR_RS04655, MGMSR_RS09010, MGMSR_RS07140, MGMSR_RS13480, MGMSR_RS07665, MGMSR_RS19015, MGMSR_RS18455